blankName (saracardoso/Metabolic_Models): Nicotinate and nicotinamide metabolism
Organism: Homo sapiens
32 reactions and 48 genes.

1. MAR00712, EC 1.1.1.42
   isocitrate + NADP+ => AKG + CO2 + NADPH  (peroxisome)
   Genes: IDH1 or IDH2
   Evidence: PMID 15173171, 10521434 Closed in the default model.

2. MAR03992, EC 1.6.2.2
   2 ferricytochrome B5 + NADH => 2 ferrocytochrome B5 + H+ + NAD+  (cytosol)
   Genes: CYB5R4 or CYB5R3 or CYB5R1 or CYB5R2 or CYB5R5
   Evidence: PMID 2500149, 6841358, 7294831, 8143727 Closed in the default model.

3. MAR04228, EC 1.13.11.6
   3-hydroxyanthranilate + O2 => 2-amino-3-carboxymuconate semialdehyde + H+  (cytosol)
   Genes: HAAO
   Evidence: PMID 12007609

4. MAR04263, EC 3.6.1.22
   H2O + NAD+ => AMP + 2 H+ + nicotinamide D-ribonucleotide  (cytosol)
   Genes: NUDT12 Closed in the default model.

5. MAR04259, EC 3.5.1.42
   H2O + nicotinamide D-ribonucleotide => H+ + NH3 + nicotinate ribonucleotide  (cytosol)
   Evidence: PMID 7021549 Closed in the default model.

6. MAR04252, EC 3.1.3.5
   H2O + nicotinate ribonucleotide => nicotinate D-ribonucleoside + Pi  (cytosol)
   Genes: ACP3 or NT5C2 or NT5C1A or NT5C3A or NT5C or NT5E or NT5C3B or RBAK or NT5C1B or NT5M or NT5C1B-RDH14
   Evidence: PMID 11690631, 17405878, 6284244, 7999131

7. MAR04253
   ATP + nicotinate D-ribonucleoside => ADP + H+ + nicotinate ribonucleotide  (cytosol)
   Genes: NMRK2 or NMRK1

8. MAR04254, EC 2.4.2.11
   H+ + nicotinate + PRPP <=> nicotinate ribonucleotide + PPi  (cytosol)
   Genes: NAPRT
   Evidence: PMID 17604275

9. MAR04257, EC 2.7.7.1, 2.7.7.18
   ATP + H+ + nicotinate ribonucleotide <=> deamido-NAD + PPi  (cytosol)
   Genes: NMNAT2 or NMNAT3 or NMNAT1

10. MAR04255, EC 3.6.1.22, 3.6.1.9
   deamido-NAD + H2O => AMP + 2 H+ + nicotinate ribonucleotide  (cytosol)
   Genes: NUDT12 or ENPP3 or ENPP1
   Evidence: PMID 11579996, 11946484 Closed in the default model.

11. MAR04260, EC 6.3.5.1
   ATP + deamido-NAD + glutamine + H2O => AMP + glutamate + H+ + NAD+ + PPi  (cytosol)
   Genes: NADSYN1
   Evidence: PMID 11947665, 12547821, 2107886

12. MAR04261, EC 6.3.5.1
   ATP + deamido-NAD + NH3 => AMP + NAD+ + PPi  (cytosol)
   Genes: NADSYN1

13. MAR04662, EC 2.4.2.1
   nicotinate D-ribonucleoside + Pi => H+ + nicotinate + ribose-1-phosphate  (cytosol)
   Genes: PNP
   Evidence: PMID 2301, 37803

14. MAR08791, EC 2.4.2.1
   H+ + nicotinamide + ribose-1-phosphate <=> nicotinamide ribonucleoside + Pi  (cytosol)
   Genes: PNP

15. MAR04265, EC 2.7.1.22
   ATP + nicotinamide ribonucleoside => ADP + H+ + nicotinamide D-ribonucleotide  (cytosol)
   Genes: NMRK2 or NMRK1

16. MAR04262, EC 2.4.2.12
   nicotinamide D-ribonucleotide + PPi <=> H+ + nicotinamide + PRPP  (cytosol)
   Genes: NAMPT
   Evidence: PMID 12555668, 1443581, 14612543, 4344987, 6176238

17. MAR07676, EC 2.1.1.1
   nicotinamide + SAM => 1-methylnicotinamide + SAH  (cytosol)
   Genes: NNMT

18. MAR04251, EC 2.4.2.19
   2 H+ + PRPP + quinolinate => CO2 + nicotinate ribonucleotide + PPi  (cytosol)
   Genes: QPRT
   Evidence: PMID 17868694

19. MAR04264, EC 3.1.3.5
   H2O + nicotinamide D-ribonucleotide => nicotinamide ribonucleoside + Pi  (cytosol)
   Genes: ACP3 or NT5C2 or NT5C1A or NT5C3A or NT5C or NT5E or NT5C3B or NT5C1B or NT5M or NT5C1B-RDH14 Closed in the default model.

20. Nicotinamide-Nucleotide Adenylyltransferase, EC 2.7.4.6
   ATP + H+ + nicotinamide D-ribonucleotide => NAD+ + PPi  (cytosol)
   Genes: NMNAT2 or NMNAT3

21. MAR04267, EC 2.7.7.1
   ATP + H+ + nicotinamide D-ribonucleotide => NAD+ + PPi  (mitochondria)
   Genes: NMNAT2 or NMNAT3 or NMNAT1 Closed in the default model.

22. MAR04269, EC 2.7.1.23
   ATP + NAD+ => ADP + H+ + NADP+  (cytosol)
   Genes: NADK or NADK2
   Evidence: PMID 11594753

23. MAR04270, EC 3.1.3.2
   H2O + NADP+ => NAD+ + Pi  (cytosol)
   Genes: ACP3 or ACP5 or ACP4 or ACP1 or PXYLP1 or ACP6 or ACP7 Closed in the default model.

24. MAR04276, EC 2.7.7.1
   ATP + H+ + nicotinate ribonucleotide => deamido-NAD + PPi  (nucleus)
   Genes: NMNAT1 Closed in the default model.

25. MAR04278, EC 6.3.5.1
   ATP + deamido-NAD + NH3 => AMP + NAD+ + PPi  (nucleus)
   Genes: NADSYN1

26. MAR07142, EC 3.2.2.5
   H2O + NAD+ => ADP-ribose + H+ + nicotinamide  (extracellular)
   Genes: CD38 or BST1 Closed in the default model.

27. MAR07143, EC 3.2.2.5
   H2O + NAD+ => ADP-ribose + H+ + nicotinamide  (cytosol)
   Genes: CD38 or BST1 Closed in the default model.

28. MAR07623, EC 2.4.2.31
   [protein]-L-arginine + NAD+ => [protein]-omega-N-(ADP-D-ribosyl)-L-arginine + H+ + nicotinamide  (cytosol)
   Genes: SIRT6 or ART4 or ART1 or ART3 or ART5 Closed in the default model.

29. MAR07625, EC 2.4.2.31
   [protein]-L-arginine + H2O + NAD+ => [protein] + H+ + N(omega)-(ADP-D-ribosyl)-L-arginine + nicotinamide  (cytosol)
   Genes: SIRT6 or ART4 or ART1 or ART3 or ART5 Closed in the default model.

30. MAR07627, EC 3.2.2.5
   H2O + NADP+ => ADP-ribose-2-phosphate + H+ + nicotinamide  (cytosol)
   Genes: CD38 or BST1 Closed in the default model.

31. MAR08788, EC 3.2.2.5
   H2O + NADP+ => ADP-ribose-2-phosphate + H+ + nicotinamide  (extracellular)
   Genes: CD38 or BST1

32. MAR08790, EC 2.7.7.1
   ATP + H+ + nicotinamide D-ribonucleotide => NAD+ + PPi  (nucleus)
   Genes: NMNAT1 Closed in the default model.